Pathway: Folate biosynthesis - Staphylococcus epidermidis ATCC 12228
KEGG pathway sep00790
Organism: Staphylococcus epidermidis ATCC 12228 (Prokaryotes > Bacteria > Bacilli > Staphylococcus)
Derived from the reference map by orthology, which does not show that the pathway is active here.
Class: Metabolism > Metabolism of cofactors and vitamins

Tetrahydrofolate biosynthesis, GTP => THF (module M00126, complete in this genome):
(1) GTP => Formamidopyrimidine nucleoside triphosphate. GTP + H2O <=> Formamidopyrimidine nucleoside triphosphate (R00428, EC 3.5.4.16). Catalysed by GTP cyclohydrolase IB: SE_0337.
(2) Formamidopyrimidine nucleoside triphosphate => 2,5-Diaminopyrimidine nucleoside triphosphate. Formamidopyrimidine nucleoside triphosphate + H2O <=> 2,5-Diaminopyrimidine nucleoside triphosphate + Formate (R05046, EC 3.5.4.16). Catalysed by GTP cyclohydrolase IB: SE_0337.
(3) 2,5-Diaminopyrimidine nucleoside triphosphate <=> 2,5-Diamino-6-(5'-triphosphoryl-3',4'-trihydroxy-2'-oxopentyl)-amino-4-oxopyrimidine (R05048, EC 3.5.4.16). Catalysed by GTP cyclohydrolase IB: SE_0337.
(4) 2,5-Diamino-6-(5'-triphosphoryl-3',4'-trihydroxy-2'-oxopentyl)-amino-4-oxopyrimidine => 7,8-Dihydroneopterin 3'-triphosphate. 7,8-Dihydroneopterin 3'-triphosphate + H2O <=> 2,5-Diamino-6-(5'-triphosphoryl-3',4'-trihydroxy-2'-oxopentyl)-amino-4-oxopyrimidine (R04639, EC 3.5.4.16). Catalysed by GTP cyclohydrolase IB: SE_0337.
(5) 7,8-Dihydroneopterin 3'-triphosphate => Dihydroneopterin phosphate. Reaction R04638. No gene is listed for this step.
(6) Dihydroneopterin phosphate => 7,8-Dihydroneopterin. Reaction R04621. No gene is listed for this step.
Alternative to steps 5-6: 7,8-Dihydroneopterin 3'-triphosphate => 7,8-Dihydroneopterin. 7,8-Dihydroneopterin 3'-triphosphate + 3 H2O <=> 7,8-Dihydroneopterin + 3 Orthophosphate (R04620, EC 3.1.3.1). Catalysed by alkaline phosphatase: SE_2197.
(7) 7,8-Dihydroneopterin => 6-(Hydroxymethyl)-7,8-dihydropterin. 7,8-Dihydroneopterin <=> Glycolaldehyde + 6-(Hydroxymethyl)-7,8-dihydropterin (R03504, EC 4.1.2.25). Catalysed by 7,8-dihydroneopterin aldolase/epimerase/oxygenase: SE_2268.
(8) 6-(Hydroxymethyl)-7,8-dihydropterin => 6-Hydroxymethyl-7,8-dihydropterin diphosphate. ATP + 6-(Hydroxymethyl)-7,8-dihydropterin <=> AMP + 6-Hydroxymethyl-7,8-dihydropterin diphosphate (R03503, EC 2.7.6.3). Catalysed by 2-amino-4-hydroxy-6-hydroxymethyldihydropteridine diphosphokinase: SE_2267.
(9) From the product of step 7: 6-(Hydroxymethyl)-7,8-dihydropterin => Dihydropteroate. 6-(Hydroxymethyl)-7,8-dihydropterin + 4-Aminobenzoate <=> Dihydropteroate + H2O (R03066, EC 2.5.1.15). Catalysed by dihydropteroate synthase: SE_2269.
(10) From the product of step 8: 6-Hydroxymethyl-7,8-dihydropterin diphosphate => Dihydropteroate. 6-Hydroxymethyl-7,8-dihydropterin diphosphate + 4-Aminobenzoate <=> Diphosphate + Dihydropteroate (R03067, EC 2.5.1.15). Catalysed by dihydropteroate synthase: SE_2269.
(11) Dihydropteroate => Dihydrofolate. ATP + Dihydropteroate + L-Glutamate <=> ADP + Orthophosphate + Dihydrofolate (R02237, EC 6.3.2.12, 6.3.2.17). Catalysed by dihydrofolate synthase / folylpolyglutamate synthase: SE_1338.
(12) Dihydrofolate <=> Tetrahydrofolate. Tetrahydrofolate + NAD+ <=> Dihydrofolate + NADH + H+ (R00936, EC 1.5.1.3). Catalysed by dihydrofolate reductase: SE_1119. Alternatively: Tetrahydrofolate + NADP+ <=> Dihydrofolate + NADPH + H+ (R00939, EC 1.5.1.3). Catalysed by dihydrofolate reductase: SE_1119.

PreQ1 biosynthesis, GTP => 7-Aminomethyl-7-deazaguanine (module M00988, complete in this genome):
(1) GTP => Formamidopyrimidine nucleoside triphosphate. Reaction R00428 (SE_0337), as in step 1 of module M00126.
(2) Formamidopyrimidine nucleoside triphosphate => 2,5-Diaminopyrimidine nucleoside triphosphate. Reaction R05046 (SE_0337), as in step 2 of module M00126.
(3) 2,5-Diaminopyrimidine nucleoside triphosphate => 2,5-Diamino-6-(5'-triphosphoryl-3',4'-trihydroxy-2'-oxopentyl)-amino-4-oxopyrimidine. Reaction R05048 (SE_0337), as in step 3 of module M00126.
(4) 2,5-Diamino-6-(5'-triphosphoryl-3',4'-trihydroxy-2'-oxopentyl)-amino-4-oxopyrimidine => 7,8-Dihydroneopterin 3'-triphosphate. Reaction R04639 (SE_0337), as in step 4 of module M00126.
(5) 7,8-Dihydroneopterin 3'-triphosphate => 6-Carboxy-5,6,7,8-tetrahydropterin. 7,8-Dihydroneopterin 3'-triphosphate + H2O <=> 6-Carboxy-5,6,7,8-tetrahydropterin + Acetaldehyde + Triphosphate (R09959, EC 4.1.2.50). Catalysed by 6-pyruvoyltetrahydropterin/6-carboxytetrahydropterin synthase: SE_0486.
(6) 6-Carboxy-5,6,7,8-tetrahydropterin => 7-Carboxy-7-carbaguanine. 6-Carboxy-5,6,7,8-tetrahydropterin <=> 7-Carboxy-7-carbaguanine + Ammonia (R10002, EC 4.3.99.3). Catalysed by 7-carboxy-7-deazaguanine synthase: SE_0115, SE_0485.
(7) 7-Carboxy-7-carbaguanine => 7-Cyano-7-carbaguanine. 2 ATP + Ammonia + 7-Carboxy-7-carbaguanine <=> 2 AMP + 2 Diphosphate + 7-Cyano-7-carbaguanine (R09978, EC 6.3.4.20). Catalysed by 7-cyano-7-deazaguanine synthase: SE_0487.
(8) 7-Cyano-7-carbaguanine => 7-Aminomethyl-7-carbaguanine. 7-Aminomethyl-7-carbaguanine + 2 NADP+ <=> 7-Cyano-7-carbaguanine + 2 NADPH + 2 H+ (R07605, EC 1.7.1.13). Catalysed by 7-cyano-7-deazaguanine reductase: SE_0510.

Molybdenum cofactor biosynthesis, GTP => molybdenum cofactor (module M00880, complete in this genome):
(1) GTP => (8S)-3',8-Cyclo-7,8-dihydroguanosine 5'-triphosphate. GTP + S-Adenosyl-L-methionine + Reduced acceptor <=> (8S)-3',8-Cyclo-7,8-dihydroguanosine 5'-triphosphate + 5'-Deoxyadenosine + L-Methionine + Acceptor (R09394, EC 4.1.99.22). Catalysed by GTP 3',8-cyclase: SE_1841.
(2) (8S)-3',8-Cyclo-7,8-dihydroguanosine 5'-triphosphate => Precursor Z. (8S)-3',8-Cyclo-7,8-dihydroguanosine 5'-triphosphate + H2O <=> Precursor Z + Diphosphate (R11372, EC 4.6.1.17). Catalysed by cyclic pyranopterin monophosphate synthase: SE_1847.
(3) Precursor Z => Molybdopterin. Precursor Z + 2 Thiocarboxy-[sulfur-carrier protein] <=> Molybdopterin + 2 Sulfur-carrier protein (R09395, EC 2.8.1.12). Catalysed by molybdopterin synthase catalytic subunit: SE_1844.
(4) Molybdopterin => Adenylated molybdopterin. ATP + Molybdopterin <=> Diphosphate + Adenylated molybdopterin (R09726, EC 2.7.7.75). Catalysed by molybdopterin adenylyltransferase: SE_1848.
(5) Adenylated molybdopterin => Molybdoenzyme molybdenum cofactor. Adenylated molybdopterin + Molybdate <=> Molybdoenzyme molybdenum cofactor + AMP + H2O (R09735, EC 2.10.1.1). Catalysed by molybdopterin molybdotransferase: SE_1846.

Further reactions:
GTP => 2,5-Diamino-6-(5-phospho-D-ribosylamino)pyrimidin-4(3H)-one. GTP + 4 H2O <=> Formate + 2,5-Diamino-6-(5-phospho-D-ribosylamino)pyrimidin-4(3H)-one + 2 Orthophosphate (R00425, EC 3.5.4.25). Catalysed by 3,4-dihydroxy 2-butanone 4-phosphate synthase / GTP cyclohydrolase II: SE_1439.
7,8-Dihydroneopterin 3'-triphosphate => 6-Pyruvoyltetrahydropterin. 7,8-Dihydroneopterin 3'-triphosphate <=> 6-Pyruvoyltetrahydropterin + Triphosphate (R04286, EC 4.2.3.12). Catalysed by 6-pyruvoyltetrahydropterin/6-carboxytetrahydropterin synthase: SE_0486.
7,8-Dihydroneopterin => 7,8-Dihydroxanthopterin. 7,8-Dihydroneopterin + Oxygen <=> 7,8-Dihydroxanthopterin + Formate + Glycolaldehyde (R11037, EC 1.13.11.81). Catalysed by 7,8-dihydroneopterin aldolase/epimerase/oxygenase: SE_2268.
7,8-Dihydroneopterin <=> 7,8-Dihydromonapterin (R11073, EC 5.1.99.8). Catalysed by 7,8-dihydroneopterin aldolase/epimerase/oxygenase: SE_2268.
Dihydrofolate <=> Folate. Dihydrofolate + NAD+ <=> Folate + NADH + H+ (R02235, EC 1.5.1.3). Catalysed by dihydrofolate reductase: SE_1119.
Folate => Tetrahydrofolate. Tetrahydrofolate + 2 NAD+ <=> Folate + 2 NADH + 2 H+ (R00937, EC 1.5.1.3). Catalysed by dihydrofolate reductase: SE_1119.
Tetrahydrofolate <=> THF-L-glutamate. ATP + Tetrahydrofolate + L-Glutamate <=> ADP + Orthophosphate + THF-L-glutamate (R00942, EC 6.3.2.17). Catalysed by dihydrofolate synthase / folylpolyglutamate synthase: SE_1338.
Folate => Tetrahydrofolate. Tetrahydrofolate + 2 NADP+ <=> Folate + 2 NADPH + 2 H+ (R00940, EC 1.5.1.3). Catalysed by dihydrofolate reductase: SE_1119.
Dihydrofolate <=> Folate. Dihydrofolate + NADP+ <=> Folate + NADPH + H+ (R02236, EC 1.5.1.3). Catalysed by dihydrofolate reductase: SE_1119.
7,8-Dihydrobiopterin => Tetrahydrobiopterin. Tetrahydrobiopterin + NADP+ <=> 7,8-Dihydrobiopterin + NADPH + H+ (R11765, EC 1.5.1.3). Catalysed by dihydrofolate reductase: SE_1119.
Molybdoenzyme molybdenum cofactor => Guanylyl molybdenum cofactor. Molybdoenzyme molybdenum cofactor + GTP <=> Guanylyl molybdenum cofactor + Diphosphate (R11581, EC 2.7.7.77). Catalysed by molybdenum cofactor guanylyltransferase: SE_1842.
Chorismate => 4-Amino-4-deoxychorismate. Chorismate + L-Glutamine <=> 4-Amino-4-deoxychorismate + L-Glutamate (R01716, EC 2.6.1.85). Catalysed by para-aminobenzoate synthetase component II: SE_0488; para-aminobenzoate synthetase component I: SE_0489.
4-Amino-4-deoxychorismate => 4-Aminobenzoate. 4-Amino-4-deoxychorismate <=> 4-Aminobenzoate + Pyruvate (R05553, EC 4.1.3.38). Catalysed by 4-amino-4-deoxychorismate lyase: SE_0490.
THF-polyglutamate <=> THF-polyglutamate. ATP + THF-polyglutamate(n) + L-Glutamate <=> ADP + Orthophosphate + THF-polyglutamate(n+1) (R04241, EC 6.3.2.17). Catalysed by dihydrofolate synthase / folylpolyglutamate synthase: SE_1338.

Modules complete in this genome:
Tetrahydrofolate biosynthesis, GTP => THF (M00126)
Molybdenum cofactor biosynthesis, GTP => molybdenum cofactor (M00880)
PreQ1 biosynthesis, GTP => 7-Aminomethyl-7-deazaguanine (M00988)
